One subsystem of JX_bin_9_pep (JianfengLiu1/Biohydrogen_GEMs_iMeta), a genome-scale metabolic model of an organism or community that the file does not name: 3 reactions.
The model file names no subsystems; reactions are grouped by the subsystem or pathway that their identifiers have in BiGG, VMH, KEGG or MetaCyc, so a group may be only a fragment of its pathway.

- ATP + 8 CoA + 6 FAD + 7 H2O + Hexadecenoate (n-C16:1) + 7 NAD+ → 8 Acetyl-CoA + AMP + 6 FADH2 + 7 H+ + 7 NADH + Diphosphate in the cytosol. FAO11, no gene assigned. MetaNetX MNXR99247.
- ATP + 9 CoA + 8 FAD + 8 H2O + 8 NAD+ + Octadecanoate (n-C18:0) → 9 Acetyl-CoA + AMP + 8 FADH2 + 8 H+ + 8 NADH + Diphosphate in the cytosol. Fatty acid oxidation (octadecanoate), no gene assigned. MetaNetX MNXR99259.
- 3 H+ + Malonyl CoA + 2 NADPH + Tetradecanoate (n-C14:0) → CO2 + CoA + H2O + Hexadecanoate (n-C16:0) + 2 NADP+ in the cytosol. Fatty acid synthase  n C160 (EC 2.3.1.85), no gene assigned. MetaNetX MNXR99396.

Subsystem: Fatty Acid Metabolism